Cardiolipin Biosynthesis CL(18:2(9Z,12Z)/18:4(6Z,9Z,12Z,15Z)/18:1(9Z)/22:6(4Z,7Z,10Z,13Z,16Z,19Z)) (SMP0217839)

Organism: Homo sapiens
Category: Metabolite Pathway / Metabolic

Description
Cardiolipin (CL) is an important component of the inner mitochondrial membrane where it constitutes about 20% of the total lipid composition. It is essential for the optimal function of numerous enzymes that are involved in mitochondrial energy metabolism (Wikipedia). Cardiolipin biosynthesis occurs mainly in the mitochondria, but there also exists an alternative synthesis route for CDP-diacylglycerol that takes place in the endoplasmic reticulum. This second route may supplement this pathway. All membrane-localized enzymes are coloured dark green in the image. First, dihydroxyacetone phosphate (or glycerone phosphate) from glycolysis is used by the cytosolic enzyme glycerol-3-phosphate dehydrogenase [NAD(+)] to synthesize sn-glycerol 3-phosphate. Second, the mitochondrial outer membrane enzyme glycerol-3-phosphate acyltransferase esterifies an acyl-group to the sn-1 position of sn-glycerol 3-phosphate to form 1-acyl-sn-glycerol 3-phosphate (lysophosphatidic acid or LPA). Third, the enzyme 1-acyl-sn-glycerol-3-phosphate acyltransferase converts LPA into phosphatidic acid (PA or 1,2-diacyl-sn-glycerol 3-phosphate) by esterifying an acyl-group to the sn-2 position of the glycerol backbone. PA is then transferred to the inner mitochondrial membrane to continue cardiolipin synthesis. Fourth, magnesium-dependent phosphatidate cytidylyltransferase catalyzes the conversion of PA into CDP-diacylglycerol. Fifth, CDP-diacylglycerol--glycerol-3-phosphate 3-phosphatidyltransferase synthesizes phosphatidylglycerophosphate (PGP). Sixth, phosphatidylglycerophosphatase and protein-tyrosine phosphatase dephosphorylates PGP to form phosphatidylglycerol (PG). Last, cardiolipin synthase catalyzes the synthesis of cardiolipin by transferring a phosphatidyl group from a second CDP-diacylglycerol to PG. It requires a divalent metal cation cofactor.

References
PMID 16678169, PMID 21173190, PMID 22409430, PMID 18238778, PMID 16460752, PMID 24549054, PMID 7772607, PMID 14702039, PMID 17974005